One subsystem of Model Exported from COBRA Toolbox (emilpaulitz/PCM), a genome-scale metabolic model of an organism or community that the file does not name: 28 reactions and 17 genes.

reaction | equation | compartment | EC | gene rule | PMID
Pyr kinase | Adenosine 5-diphosphate + Phosphoenolpyruvate + H+, proton → Adenosine 5-triphosphate + Pyruvate | chloroplast | 2.7.1.40 | ATZin9_1G38770 and ATZin9_3G32120 | -
ATP:pyruvate,water phosphotransferase | H2O, water + Adenosine 5-triphosphate + Pyruvate → Adenosine 5-monophosphate + Orthophosphate + Phosphoenolpyruvate + 2 H+, proton | chloroplast | - | - | -
Pyr kinase | Adenosine 5-diphosphate + Phosphoenolpyruvate + H+, proton → Adenosine 5-triphosphate + Pyruvate | chloroplast | 2.7.1.40 | ATZin9_3G32120 and ATZin9_5G51410 | -
ATP:D-fructose-6-phosphate 1-phosphotransferase | Adenosine 5-triphosphate + H+, proton + D-Fructose 6-phosphate → Adenosine 5-diphosphate + Fructose 1,6-bisphosphate | chloroplast | 2.7.1.11 | ATZin9_2G23370 | -
ATP:3-phospho-D-glycerate 1-phosphotransferase (reversible) | Adenosine 5-diphosphate + 3-Phospho-D-glyceroyl phosphate → Adenosine 5-triphosphate + 3-Phosphoglycerate | chloroplast | 2.7.2.3 | ATZin9_1G50370 | -
ATP:D-fructose-6-phosphate 1-phosphotransferase | Adenosine 5-triphosphate + H+, proton + D-Fructose 6-phosphate → Adenosine 5-diphosphate + Fructose 1,6-bisphosphate | chloroplast | 2.7.1.11 | ATZin9_5G59760 | -
ATP:3-phospho-D-glycerate 1-phosphotransferase (reversible) | Adenosine 5-diphosphate + 3-Phospho-D-glyceroyl phosphate → Adenosine 5-triphosphate + 3-Phosphoglycerate | chloroplast | 2.7.2.3 | ATZin9_3G21600 | -
ATP:3-phospho-D-glycerate 1-phosphotransferase | Adenosine 5-triphosphate + 3-Phosphoglycerate → Adenosine 5-diphosphate + 3-Phospho-D-glyceroyl phosphate | chloroplast | 2.7.2.3 | ATZin9_1G50370 | -
D-glyceraldehyde-3-phosphate:NAD+ oxidoreductase (phosphorylating) (reversible) | NADH + H+, proton + 3-Phospho-D-glyceroyl phosphate → Orthophosphate + Glyceraldehyde 3-phosphate + NAD+ | chloroplast | 1.2.1.12 | ATZin9_1G25000 | -
D-glyceraldehyde-3-phosphate aldose-ketose-isomerase | Glyceraldehyde 3-phosphate → glycerone phosphate | chloroplast | 5.3.1.1 | ATZin9_2G22250 | -
D-glyceraldehyde-3-phosphate aldose-ketose-isomerase (reversible) | glycerone phosphate → Glyceraldehyde 3-phosphate | chloroplast | 5.3.1.1 | ATZin9_2G22250 | -
D-glyceraldehyde-3-phosphate:NAD+ oxidoreductase (phosphorylating) | Orthophosphate + Glyceraldehyde 3-phosphate + NAD+ → NADH + H+, proton + 3-Phospho-D-glyceroyl phosphate | chloroplast | 1.2.1.12 | ATZin9_1G25000 | -
D-glyceraldehyde-3-phosphate:NAD+ oxidoreductase (phosphorylating) (reversible) | NADH + H+, proton + 3-Phospho-D-glyceroyl phosphate → Orthophosphate + Glyceraldehyde 3-phosphate + NAD+ | chloroplast | 1.2.1.12 | ATZin9_1G71100 | -
D-glyceraldehyde-3-phosphate:NAD+ oxidoreductase (phosphorylating) | Orthophosphate + Glyceraldehyde 3-phosphate + NAD+ → NADH + H+, proton + 3-Phospho-D-glyceroyl phosphate | chloroplast | 1.2.1.12 | ATZin9_1G71100 | -
D-fructose-1,6-bisphosphate D-glyceraldehyde-3-phosphate-lyase (glycerone-phosphate-forming) (reversible) | 4 H+, proton + glycerone phosphate + Glyceraldehyde 3-phosphate → Fructose 1,6-bisphosphate | chloroplast | 4.1.2.13 | ATZin9_2G11410 | -
D-Fructose-1,6-bisphosphate 1-phosphohydrolase | H2O, water + Fructose 1,6-bisphosphate → Orthophosphate + 2 H+, proton + D-Fructose 6-phosphate | chloroplast | 3.1.3.11 | ATZin9_3G49350 | -
D-fructose-1,6-bisphosphate D-glyceraldehyde-3-phosphate-lyase (glycerone-phosphate-forming) (reversible) | 4 H+, proton + glycerone phosphate + Glyceraldehyde 3-phosphate → Fructose 1,6-bisphosphate | chloroplast | 4.1.2.13 | ATZin9_2G22430 | -
D-fructose-1,6-bisphosphate D-glyceraldehyde-3-phosphate-lyase (glycerone-phosphate-forming) | Fructose 1,6-bisphosphate → 4 H+, proton + glycerone phosphate + Glyceraldehyde 3-phosphate | chloroplast | 4.1.2.13 | ATZin9_2G11410 | -
D-fructose-1,6-bisphosphate D-glyceraldehyde-3-phosphate-lyase (glycerone-phosphate-forming) (reversible) | 4 H+, proton + glycerone phosphate + Glyceraldehyde 3-phosphate → Fructose 1,6-bisphosphate | chloroplast | 4.1.2.13 | ATZin9_4G46240 | -
D-fructose-1,6-bisphosphate D-glyceraldehyde-3-phosphate-lyase (glycerone-phosphate-forming) | Fructose 1,6-bisphosphate → 4 H+, proton + glycerone phosphate + Glyceraldehyde 3-phosphate | chloroplast | 4.1.2.13 | ATZin9_2G22430 | -
D-fructose-1,6-bisphosphate D-glyceraldehyde-3-phosphate-lyase (glycerone-phosphate-forming) | Fructose 1,6-bisphosphate → 4 H+, proton + glycerone phosphate + Glyceraldehyde 3-phosphate | chloroplast | 4.1.2.13 | ATZin9_4G46240 | -
ATP:3-phospho-D-glycerate 1-phosphotransferase | Adenosine 5-triphosphate + 3-Phosphoglycerate → Adenosine 5-diphosphate + 3-Phospho-D-glyceroyl phosphate | chloroplast | 2.7.2.3 | ATZin9_3G21600 | -
D-phosphoglycerate 2,3-phosphomutase (reversible) | 3-Phosphoglycerate → 2-Phosphoglycerate | chloroplast | 5.4.2.11 | ATZin9_1G30470 | -
2-phospho-D-glycerate hydro-lyase (phosphoenolpyruvate-forming) | 2-Phosphoglycerate → H2O, water + Phosphoenolpyruvate | chloroplast | 4.2.1.11 | ATZin9_1G65890 | -
2-phospho-D-glycerate hydro-lyase (phosphoenolpyruvate-forming) (reversible) | H2O, water + Phosphoenolpyruvate → 2-Phosphoglycerate | chloroplast | 4.2.1.11 | ATZin9_1G65890 | -
D-phosphoglycerate 2,3-phosphomutase | 2-Phosphoglycerate → 3-Phosphoglycerate | chloroplast | 5.4.2.11 | ATZin9_1G30470 | -
D-phosphoglycerate 2,3-phosphomutase (reversible) | 3-Phosphoglycerate → 2-Phosphoglycerate | chloroplast | 5.4.2.11 | ATZin9_1G69670 | -
D-phosphoglycerate 2,3-phosphomutase | 2-Phosphoglycerate → 3-Phosphoglycerate | chloroplast | 5.4.2.11 | ATZin9_1G69670 | -

Genes: ATZin9_1G38770, ATZin9_3G32120, ATZin9_5G51410, ATZin9_1G65890, ATZin9_2G23370, ATZin9_5G59760, ATZin9_3G49350, ATZin9_2G22250, ATZin9_1G25000, ATZin9_1G71100, ATZin9_2G11410, ATZin9_2G22430, ATZin9_4G46240, ATZin9_1G50370, ATZin9_3G21600, ATZin9_1G30470, ATZin9_1G69670

Subsystem: MetaCyc:glycolysis II (from fructose 6-phosphate)